Rectum.out.p_ctg.gfa.seq.fa.len.circular.fa.090 (ParkinsonLab/ChickenGIT_modeling): inosine 5'-phosphate degradation
Organism: an organism or community that the file does not name
11 reactions and 2 genes.

reaction | equation | compartment | EC | gene rule | PMID
Adenosine:phosphate alpha-D-ribosyltransferase | Phosphate + Adenosine <=> Ribose 1-phosphate + Adenine | cytosol | 2.4.2.1 | Rectum_out_p_ctg_gfa_seq_fa_len_circular_583661_582960 | -
Deoxyadenosine:orthophosphate ribosyltransferase | Phosphate + Deoxyadenosine <=> Adenine + deoxyribose-1-phosphate | cytosol | 2.4.2.1 | Rectum_out_p_ctg_gfa_seq_fa_len_circular_583661_582960 | -
Deoxyguanosine:orthophosphate ribosyltransferase | Phosphate + Deoxyguanosine <=> deoxyribose-1-phosphate + Guanine | cytosol | 2.4.2.2, 2.4.2.4 | Rectum_out_p_ctg_gfa_seq_fa_len_circular_29456_28242 or Rectum_out_p_ctg_gfa_seq_fa_len_circular_583661_582960 | -
guanosine:phosphate alpha-D-ribosyltransferase | Phosphate + Guanosine <=> Ribose 1-phosphate + Guanine | cytosol | 2.4.2.1 | Rectum_out_p_ctg_gfa_seq_fa_len_circular_583661_582960 | -
inosine:phosphate alpha-D-ribosyltransferase | Phosphate + Inosine <=> Ribose 1-phosphate + HYXN | cytosol | 2.4.2.1 | Rectum_out_p_ctg_gfa_seq_fa_len_circular_583661_582960 | -
Deoxyinosine:orthophosphate ribosyltransferase | Phosphate + Deoxyinosine <=> deoxyribose-1-phosphate + HYXN | cytosol | 2.4.2.2, 2.4.2.4 | Rectum_out_p_ctg_gfa_seq_fa_len_circular_29456_28242 or Rectum_out_p_ctg_gfa_seq_fa_len_circular_583661_582960 | -
deoxyuridine:orthophosphate 2-deoxy-D-ribosyltransferase | Phosphate + Deoxyuridine <=> Uracil + deoxyribose-1-phosphate | cytosol | 2.4.2.2, 2.4.2.4 | Rectum_out_p_ctg_gfa_seq_fa_len_circular_29456_28242 or Rectum_out_p_ctg_gfa_seq_fa_len_circular_583661_582960 | -
purine-nucleoside:phosphate ribosyltransferase | Phosphate + Nebularine <=> Ribose 1-phosphate + Purine | cytosol | 2.4.2.1 | Rectum_out_p_ctg_gfa_seq_fa_len_circular_583661_582960 | -
N-Ribosylnicotinamide:orthophosphate ribosyltransferase | Phosphate + N-Ribosylnicotinamide => H+ + Ribose 1-phosphate + Nicotinamide | cytosol | 2.4.2.1 | Rectum_out_p_ctg_gfa_seq_fa_len_circular_583661_582960 | -
Nicotinate D-ribonucleoside:orthophosphate ribosyltransferase | Phosphate + Nicotinate D-ribonucleoside => H+ + Ribose 1-phosphate + Niacin | cytosol | 2.4.2.1 | Rectum_out_p_ctg_gfa_seq_fa_len_circular_583661_582960 | -
Xanthosine:orthophosphate ribosyltransferase | Phosphate + Xanthosine => Ribose 1-phosphate + XAN | cytosol | 2.4.2.1 | Rectum_out_p_ctg_gfa_seq_fa_len_circular_583661_582960 | -

Genes: Rectum_out_p_ctg_gfa_seq_fa_len_circular_583661_582960, Rectum_out_p_ctg_gfa_seq_fa_len_circular_29456_28242